Fatty acid oxidation in Escherichia coli TW09098
Subsystem of AGORA2 Escherichia coli TW09098, a genome-scale metabolic model of Escherichia coli TW09098, version 2.01. It holds 10 reactions and 10 genes.

reaction | equation | compartment | EC | gene rule | PMID
ACACT2r: acetyl-CoA C-acyltransferase (butanoyl-CoA) (r) | Acetyl-CoA + Butanoyl-CoA <-> 3-Oxohexanoyl-CoA + CoA | cytosol | 2.3.1.16 | (ECTW09098_RS10815 or ECTW09098_RS02985) or (ECTW09098_RS08220 or ECTW09098_RS10815 or ECTW09098_RS02985) | -
ACACT3r: acetyl-CoA C-acyltransferase (hexanoyl-CoA) (r) | Acetyl-CoA + Hexanoyl-CoA (n-C6:0CoA) <-> 3-Oxooctanoyl-CoA + CoA | cytosol | 2.3.1.16 | ECTW09098_RS02985 or ECTW09098_RS10815 | -
ACACT4r: acetyl-CoA C-acyltransferase (octanoyl-CoA) (r) | Acetyl-CoA + Octanoyl-CoA (n-C8:0CoA) <-> 3-Oxodecanoyl-CoA + CoA | cytosol | 2.3.1.16 | ECTW09098_RS02985 or ECTW09098_RS10815 | -
ACACT5r: acetyl-CoA C-acyltransferase (decanoyl-CoA) (r) | Acetyl-CoA + Decanoyl-CoA (n-C10:0CoA) <-> 3-Oxododecanoyl-CoA + CoA | cytosol | 2.3.1.16 | ECTW09098_RS02985 or ECTW09098_RS10815 | -
ACACT6r: acetyl-CoA C-acyltransferase (dodecanoyl-CoA) (r) | Acetyl-CoA + Dodecanoyl-CoA (n-C12:0CoA) <-> 3-Oxotetradecanoyl-CoA + CoA | cytosol | 2.3.1.16 | ECTW09098_RS10815 or ECTW09098_RS02985 | -
ACACT7r: acetyl-CoA C-acyltransferase (tetradecanoyl-CoA) (r) | Acetyl-CoA + Tetradecanoyl-CoA (n-C14:0CoA) <-> 3-oxopalmitoyl-CoA(4-) + CoA | cytosol | 2.3.1.16 | ECTW09098_RS10815 or ECTW09098_RS02985 | -
ACOATA: Acetyl Coenzyme A Acp Transacylase | acyl carrier protein + Acetyl-CoA <-> Acetyl-ACP + CoA | cytosol | 2.3.1.38 | ECTW09098_RS18360 and (ECTW09098_RS18340 or ECTW09098_RS19115) | -
BBTCOAOX: Butyrobetainyl-CoA conversion to crotonobetainyl-CoA | gamma-butyrobetainyl-CoA + NAD+ <-> crotonobetainyl-CoA + H+ + NADH | cytosol | - | - | -
CRNCBCT: crotonobetainyl-CoA: carnitine CoA transferase | L-Carnitine + crotonobetainyl-CoA <-> L-Carnitinyl-CoA + crotonobetaine | cytosol | 2.8.3.21 | ECTW09098_RS24745 | -
MCOATA: Malonyl Coenzyme A-Acp Transacylase | acyl carrier protein + Malonyl-CoA <-> CoA + Malonyl-[acyl-carrier protein] | cytosol | 2.3.1.85 | ECTW09098_RS19110 or ECTW09098_RS30245 or ECTW09098_RS18355 | -